One subsystem of Gut microbiome atlas model msp_0312, a genome-scale metabolic model of Firmicutes bacterium CAG:110 (metagenomic species pangenome msp_0312): 31 reactions.
The model file names no subsystems; reactions are grouped by the subsystem or pathway that their identifiers have in BiGG, VMH, KEGG or MetaCyc, so a group may be only a fragment of its pathway.

reaction | equation | compartment | EC | gene rule | PMID
5-Aminolevulinate hydro-lyase(adding 5-aminolevulinate and | 2 5-Aminolevulinate → 2 H2O + H+ + Porphobilinogen | cytosol | 4.2.1.24 | - | -
Porphobilinogen ammonia-lyase (polymerizing) | H2O + 4 Porphobilinogen → 4 NH3 + Hydroxymethylbilane | cytosol | 2.5.1.61, 4.3.1.8 | - | -
Hydroxymethylbilane hydro-lyase(cyclizing) | Hydroxymethylbilane ⇌ H2O + UroporphyrinogenIII | cytosol | 4.2.1.75 | - | -
Protoporphyrin ferro-lyase | Protoporphyrin + Fe2+ → Heme + 2 H+ | cytosol | 4.99.1.1 | - | -
(S)-4-Amino-5-oxopentanoate 4,5-aminomutase | 5-Aminolevulinate ⇌ L-Glutamate1-semialdehyde | cytosol | 5.4.3.8 | - | -
L-glutamate-semialdehyde: NADP+ | NADPH + H+ + L-Glutamyl-tRNA-Glu ⇌ NADP + L-Glutamate1-semialdehyde + tRNA-Glu | cytosol | 1.2.1.70 | - | -
L-Glutamate:tRNA(Glu) ligase (AMP-forming) | ATP + L-Glutamate + H+ + tRNA-Glu → PPi + AMP + L-Glutamyl-tRNA-Glu | cytosol | 6.1.1.17, 6.1.1.24 | - | -
Bilirubin:NAD+ oxidoreductase | NADH + H+ + Biliverdin → NAD + Bilirubin | cytosol | 1.3.1.24 | - | -
Bilirubin:NADP+ oxidoreductase | NADPH + H+ + Biliverdin → NADP + Bilirubin | cytosol | 1.3.1.24 | - | -
Coproporphyrinogen:oxygen oxidoreductase(decarboxylating) | O2 + 2 H+ + CoproporphyrinogenIII → 2 H2O + 2 CO2 + ProtoporphyrinogenIX | cytosol | 1.3.3.3 | - | -
coproporphyrinogen-III:S-adenosyl-L-methionine | 2 S-Adenosyl-L-methionine + CoproporphyrinogenIII ⇌ 2 CO2 + 2 L-Methionine + ProtoporphyrinogenIX + 2 5'-Deoxyadenosine | cytosol | 1.3.99.22 | - | -
Nicotinate-nucleotide:dimethylbenzimidazole | Nicotinate ribonucleotide + Dimethylbenzimidazole ⇌ H+ + Niacin + alpha-Ribazole 5'-phosphate | cytosol | 2.4.2.21 | - | -
alpha-ribazole 5-phosphate phosphatase | H2O + alpha-Ribazole 5'-phosphate → Phosphate + H+ + alpha-Ribazole | cytosol | 3.1.3.73 | - | -
Adenosylcobalamin 5'-phosphate synthase | alpha-Ribazole + Adenosylcobinamide-GDP ⇌ GMP + Calomide | cytosol | 2.7.8.26 | - | -
cob(I)alamin adenosyltransferase | ATP + Cbl ⇌ Calomide + Triphosphate | cytosol | 2.5.1.17 | - | -
precorrin-6Y:NADP+ oxidoreductase | NADP + Precorrin 6B ⇌ NADPH + H+ + Precorrin 6A | cytosol | 1.3.1.54 | - | -
sirohydrochlorin cobalt-lyase | Cobalt-precorrin 2 → 2 H+ + Co2+ + Sirohydrochlorin | cytosol | 4.99.1.3 | - | -
cobaltochelatase | H2O + ATP + Co2+ + Hydrogenobyrinate diamide ⇌ ADP + Phosphate + 2 H+ + Cob(II)yrinate diamide | cytosol | 6.6.1.2 | - | -
rxn06979 | 2 H2O + 2 ATP + 2 L-Glutamine + Cobyrinate ⇌ 2 ADP + 2 Phosphate + 2 L-Glutamate + 2 H+ + Cob(II)yrinate diamide | cytosol | 6.3.1.- | - | -
rxn06887 | 2 H2O + 2 ATP + 2 L-Glutamine + Hydrogenobyrinate ⇌ 2 ADP + 2 Phosphate + 2 L-Glutamate + 2 H+ + Hydrogenobyrinate diamide | cytosol | 6.3.5.9 | - | -
precorrin-6A reductase | NADPH + H+ + Cobalt-precorrin 6 ⇌ NADP + Cobalt-precorrin 6B | cytosol | 1.3.1.54 | - | -
L-threonine-O-3-phosphate carboxy-lyase | H+ + L-Threonine phosphate → CO2 + (R)-1-Aminopropan-2-yl phosphate | cytosol | 4.1.1.81 | - | -
adenosylcobyric acid:(R)-1-aminopropan-2-yl phosphate ligase | ATP + (R)-1-Aminopropan-2-yl phosphate + Adenosylcobyric acid ⇌ ADP + Phosphate + 2 H+ + Adenosyl cobinamide phosphate | cytosol | 6.3.1.10 | - | -
Adenosyl cobinamide kinase | ADP + H+ + Adenosyl cobinamide phosphate → ATP + Adenosyl cobinamide | cytosol | 2.7.1.156 | - | -
adenosylcobyric acid:(R)-1-aminopropan-2-ol ligase (ADP-forming) | ADP + Phosphate + H+ + Adenosyl cobinamide → ATP + 1-Aminopropan-2-ol + Adenosylcobyric acid | cytosol | 6.3.1.10 | - | -
Adenosyl cobinamide phosphate guanyltransferase | GTP + H+ + Adenosyl cobinamide phosphate ⇌ PPi + Adenosylcobinamide-GDP | cytosol | 2.7.7.62 | - | -
rxn04413 | GDP + H+ + Adenosyl cobinamide phosphate → GTP + Adenosyl cobinamide | cytosol | 2.7.1.156 | - | -
S-Adenosyl-L-methionine:precorrin-4 C20-methyltransferase | S-Adenosyl-L-methionine + H+ + Precorrin 2 ⇌ S-Adenosyl-homocysteine + Precorrin 3A | cytosol | 2.1.1.130 | - | -
S-Adenosyl-L-methionine:1-precorrin-6Y C5,15-methyltransferase | 2 S-Adenosyl-L-methionine + Precorrin 6B ⇌ CO2 + 2 S-Adenosyl-homocysteine + 2 H+ + Precorrin 8 | cytosol | 2.1.1.132 | - | -
rxn07587 | S-Adenosyl-homocysteine + H+ + Cobalt-precorrin 6 → S-Adenosyl-L-methionine + Cobalt-precorrin 5B | cytosol | 2.1.1.195 | - | -
S-adenosyl-L-methionine:cobalt-factor-II C20-methyltransferase | S-Adenosyl-L-methionine + Cobalt-precorrin 2 ⇌ S-Adenosyl-homocysteine + Cobalt-factor III | cytosol | 2.1.1.151 | - | -

Subsystem: Porphyrin and chlorophyll metabolism